Cardiolipin Biosynthesis CL(8:0/i-16:0/i-18:0/18:2(9Z,11Z)) (SMP0513381)

Organism: Mus musculus
Category: Metabolite Pathway / Metabolic

Description:
Cardiolipin (CL) is an important component of the inner mitochondrial membrane where it constitutes about 20% of the total lipid composition. It is essential for the optimal function of numerous enzymes that are involved in mitochondrial energy metabolism (Wikipedia). Cardiolipin biosynthesis occurs mainly in the mitochondria, but there also exists an alternative synthesis route for CDP-diacylglycerol that takes place in the endoplasmic reticulum. This second route may supplement this pathway. All membrane-localized enzymes are coloured dark green in the image. First, dihydroxyacetone phosphate (or glycerone phosphate) from glycolysis is used by the cytosolic enzyme glycerol-3-phosphate dehydrogenase [NAD(+)] to synthesize sn-glycerol 3-phosphate. Second, the mitochondrial outer membrane enzyme glycerol-3-phosphate acyltransferase esterifies an acyl-group to the sn-1 position of sn-glycerol 3-phosphate to form 1-acyl-sn-glycerol 3-phosphate (lysophosphatidic acid or LPA). Third, the enzyme 1-acyl-sn-glycerol-3-phosphate acyltransferase converts LPA into phosphatidic acid (PA or 1,2-diacyl-sn-glycerol 3-phosphate) by esterifying an acyl-group to the sn-2 position of the glycerol backbone. PA is then transferred to the inner mitochondrial membrane to continue cardiolipin synthesis. Fourth, magnesium-dependent phosphatidate cytidylyltransferase catalyzes the conversion of PA into CDP-diacylglycerol. Fifth, CDP-diacylglycerol--glycerol-3-phosphate 3-phosphatidyltransferase synthesizes phosphatidylglycerophosphate (PGP). Sixth, phosphatidylglycerophosphatase and protein-tyrosine phosphatase dephosphorylates PGP to form phosphatidylglycerol (PG). Last, cardiolipin synthase catalyzes the synthesis of cardiolipin by transferring a phosphatidyl group from a second CDP-diacylglycerol to PG. It requires a divalent metal cation cofactor.

Proteins:
Glycerol-3-phosphate dehydrogenase [NAD(+)], cytoplasmic (Gpd1, P13707); Glycerol-3-phosphate dehydrogenase [NAD(+)], cytoplasmic (Gpd1, Q5DTS5); 1-Acyl-sn-glycerol-3-phosphate acyltransferase epsilon (Agpat5, Q9D1E8); 1-acyl-sn-glycerol-3-phosphate acyltransferase epsilon (Agpat5, Q8CGN6); Phosphatidate cytidylyltransferase 2 (Cds2, Q99L43); Phosphatidate cytidylyltransferase 2 (Cds2, Q6NSU1); CDP-diacylglycerol--glycerol-3-phosphate 3-phosphatidyltransferase, mitochondrial (Pgs1, Q8BHF7); CDP-diacylglycerol--glycerol-3-phosphate 3-phosphatidyltransferase, mitochondrial (Pgs1, Q8R4R7); Phosphatidylglycerophosphatase and protein-tyrosine phosphatase 1 (Ptpmt1, Q66GT5); Phosphatidylglycerophosphatase and protein-tyrosine phosphatase 1 (Ptpmt1, Q9D622); Glycerol-3-phosphate acyltransferase; Cardiolipin synthase

Genes in the diagram:
Gpam, Crls1

Metabolites:
CDP-DG(i-18:0/18:2(9Z,11Z)); Coenzyme A; Cytidine monophosphate; Cytidine triphosphate; Dihydroxyacetone phosphate; Glycerol 3-phosphate; Hydrogen Ion; Isohexadecanoyl-CoA; LysoPA(8:0/0:0); NAD; NADH; Octanoyl-CoA; PA(8:0/i-16:0); PG(16:0/16:0); Phosphate; Pyrophosphate; Water

Reactions among these elements:
1. Dihydroxyacetone phosphate + NADH => Glycerol 3-phosphate + NAD; catalyst: Glycerol-3-phosphate dehydrogenase [NAD(+)], cytoplasmic (Gpd1)
2. Octanoyl-CoA + Glycerol 3-phosphate => Coenzyme A + LysoPA(8:0/0:0); catalyst: Glycerol-3-phosphate acyltransferase (Gpam)
3. LysoPA(8:0/0:0) + Isohexadecanoyl-CoA => Coenzyme A + PA(8:0/i-16:0); catalyst: 1-Acyl-sn-glycerol-3-phosphate acyltransferase epsilon

References:
PMID 3027100, PMID 3755721, PMID 3015943, PMID 1721057, PMID 16682971, PMID 16141072